One subsystem of AGORA2 Helicobacter pylori Hp M1, a genome-scale metabolic model of Helicobacter pylori Hp M1, version 2.01: 8 reactions and 5 genes.
Reactions are grouped by the subsystem they have in other AGORA2 strains.

1. (5-Glutamyl)-peptide:amino-acid 5-glutamyltransferase, EC 2.3.2.2
   L-3-Cyanoalanine + L-glutamate + H+ <-> gamma-Glutamyl-beta-cyanoalanine + H2O  (cytoplasm)
   Genes: HPHPM1_RS08665
   MetaNetX MNXR74185

2. (5-Glutamyl)-peptide:amino-acid 5-glutamyltransferase, EC 2.3.2.2
   L-3-Cyanoalanine + L-glutamate + 2 H+ -> gamma-Glutamyl-3-aminopropiononitrile + CO2 + H2O  (cytoplasm)
   Genes: HPHPM1_RS08665
   MetaNetX MNXR79647

3. Alanyl Aminopeptidase (Cys-Gly), EC 3.4.11.1, 3.4.11.2, 3.4.11.23, 3.4.13.-, 3.4.13.18
   L-cysteinylglycine + H2O -> L-cysteine + Glycine  (cytoplasm)
   Genes: HPHPM1_RS09590 or HPHPM1_RS05980
   Rhea 28786; KEGG R00899; MetaNetX MNXR95828

4. Gamma-Glutamylcysteine Synthetase, EC 6.3.2.2
   ATP + L-cysteine + L-glutamate -> ADP + gamma-L-Glutamyl-L-cysteine + H+ + phosphate  (cytoplasm)
   Rhea 13288; KEGG R00894; MetaNetX MNXR100074

5. Glutathione Synthetase, EC 6.3.2.3
   ATP + gamma-L-Glutamyl-L-cysteine + Glycine -> ADP + Reduced glutathione + H+ + phosphate  (cytoplasm)
   Rhea 13560; KEGG R00497; MetaNetX MNXR100450

6. Glutathione:poly(4-glutamyl-cysteinyl)glycine 4-glutamylcysteinyltransferase
   (gamma-Glutamylcysteine)n-glycine + Reduced glutathione <-> [Glu(-Cys)]n+1-Gly + Glycine  (cytoplasm)
   Genes: WP_001254545.1

7. Gamma-glutamyltransferase, EC 2.3.2.2
   L-cysteinylglycine + L-glutamate -> Reduced glutathione + H2O  (cytoplasm)
   Genes: HPHPM1_RS08665
   MetaNetX MNXR31648

8. trypanothione:hydroperoxide oxidoreductase
   N1,N8-Bis(glutathionyl)spermidine + Hydroperoxide <-> H2O + ROH + Trypanothione disulfide  (cytoplasm)
   Genes: WP_000412952.1

Genes: HPHPM1_RS08665, HPHPM1_RS09590, HPHPM1_RS05980, WP_001254545.1, WP_000412952.1

Subsystem: Glutathione metabolism